Gut microbiome atlas model msp_0140: Streptomycin biosynthesis
Organism: Klebsiella oxytoca (metagenomic species pangenome msp_0140)
8 reactions.
The model file names no subsystems; reactions are grouped by the subsystem or pathway that their identifiers have in BiGG, VMH, KEGG or MetaCyc, so a group may be only a fragment of its pathway.

- ATP + D-Glucose → ADP + D-glucose-6-phosphate in the cytosol. ATP:D-glucose 6-phosphotransferase (EC 2.7.1.1, 2.7.1.2), no gene assigned.
- D-glucose-6-phosphate ⇌ Inositol 3-phosphate in the cytosol. 1D-myo-inositol-3-phosphate lyase (isomerizing) (EC 5.5.1.4), no gene assigned.
- H2O + Inositol 3-phosphate → Phosphate + H+ + L-Inositol in the cytosol. 1D-myo-Inositol 3-phosphate phosphahydrolase (EC 3.1.3.25), no gene assigned.
- NADH + H+ + 2-Inosose → NAD + L-Inositol in the cytosol. myo-Inositol:NAD+ 2-oxidoreductase (EC 1.1.1.18), no gene assigned.
- Glucose-1-phosphate + TTP ⇌ PPi + dTDPglucose in the cytosol. dTTP:alpha-D-glucose-1-phosphate thymidylyltransferase (EC 2.7.7.24, 2.7.7.33), no gene assigned.
- dTDPglucose → H2O + dTDP-4-oxo-6-deoxy-D-glucose in the cytosol. dTDPglucose 4,6-hydro-lyase (EC 4.2.1.46), no gene assigned.
- dTDP-4-oxo-6-deoxy-D-glucose ⇌ dTDP-4-oxo-L-rhamnose in the cytosol. dTDP-4-dehydro-6-deoxy-D-glucose 3,5-epimerase (EC 5.1.3.13), no gene assigned.
- NADPH + H+ + dTDP-4-oxo-L-rhamnose → NADP + dTDP-rhamnose in the cytosol. dTDP-6-deoxy-L-mannose:NADP+ 4-oxidoreductase (EC 1.1.1.133), no gene assigned.